Nucleotide interconversion in Enterococcus faecalis B2864
Subsystem of AGORA2 Enterococcus faecalis B2864, a genome-scale metabolic model of Enterococcus faecalis B2864, version 2.01. It holds 71 reactions and 37 genes.

reaction | equation | compartment | EC | gene rule | PMID
23PDE2: 2,3-Cyclic UMP 3-nucleotidohydrolase | 2,3-cyclic UMP(1-) + H2O → 3-UMP(2-) + H+ | cytosol | 3.1.4.16 | SOQ_RS04515 or SOQ_RS18350 | -
23PDE4: 2,3-Cyclic CMP 3-nucleotidohydrolase | 2,3-Cyclic CMP + H2O → 3-cmp + H+ | cytosol | 3.1.4.16 | SOQ_RS04515 or SOQ_RS18350 | -
23PDE7: 2,3-Cyclic AMP 3-nucleotidohydrolase | 2,3-Cyclic AMP + H2O → 3-AMP(2-) + H+ | cytosol | 3.1.4.16 | SOQ_RS18350 or SOQ_RS04515 | -
23PDE9: 2,3-Cyclic GMP 3-nucleotidohydrolase | 2,3-Cyclic GMP + H2O → 3-GMP + H+ | cytosol | 3.1.4.16 | SOQ_RS04515 or SOQ_RS18350 | -
ADK1: Adenylate Kinase | AMP + ATP ⇌ 2 ADP | cytosol | 2.7.4.3 | 1157392.3.220_17.peg | -
ADK2: adenylate kinase (Inorganic triphosphate) | AMP + triphosphate(5-) ⇌ ADP + Diphosphate | cytosol | 2.7.4.3 | SOQ_RS05085 | -
ADK3: Adentylate Kinase (GTP) | AMP + GTP ⇌ ADP + GDP | cytosol | 2.7.4.10, 2.7.4.4 | 1157392.3.220_17.peg | -
ADNCYC: Adenylate Cyclase | ATP → 3,5-cyclic AMP(1-) + Diphosphate | cytosol | 4.6.1.1 | SOQ_RS17250 or SOQ_RS17250 | -
ADPRDP: ADPribose Diphosphatase | ADPribose + H2O → AMP + 2 H+ + alpha-D-Ribose 5-phosphate | cytosol | 3.6.1.13 | SOQ_RS17365 | -
BPNT: 3, 5-Bisphosphate Nucleotidase | H2O + adenosine 3,5-bismonophosphate(4-) → AMP + phosphate | cytosol | 3.1.3.7, 3.1.3.97 | - | -
CYTDK1: ATPcytidine 5-Phosphotransferase | ATP + Cytidine → ADP + CMP + H+ | cytosol | 2.7.1.213, 2.7.1.48 | SOQ_RS08770 | -
CYTDK2: cytidine kinase (GTP) | Cytidine + GTP → CMP + GDP + H+ | cytosol | 2.7.1.213, 2.7.1.48 | SOQ_RS08770 | -
CYTK1: Cytidylate Kinase (CMP) | ATP + CMP ⇌ ADP + CDP | cytosol | 2.7.4.14, 2.7.4.25 | SOQ_RS12320 | -
ADK5: adenylate kinase (CTP) | AMP + CTP ⇌ ADP + CDP | cytosol | - | 1157392.3.220_17.peg | -
NDPK3: Nucleoside-Diphosphate Kinase (ATP:CDP) | ATP + CDP ⇌ ADP + CTP | cytosol | 2.7.4.6 | SOQ_RS09780 | -
RNTR3: ribonucleoside-triphosphate reductase (CTP) | CTP + Reduced thioredoxin → dCTP + H2O + Oxidized thioredoxin | cytosol | 1.17.4.2 | SOQ_RS17615 | -
ADK8: adenylate kinase (dCTP) | AMP + dCTP ⇌ ADP + dCDP | cytosol | - | 1157392.3.220_17.peg | -
CYTK2: Cytidylate Kinase (dCMP) | ATP + dCMP ⇌ ADP + dCDP | cytosol | 2.7.4.13, 2.7.4.14, 2.7.4.25 | SOQ_RS12320 | -
NDPK7: Nucleoside-Diphosphate Kinase (ATP:dCDP) | ATP + dCDP ⇌ ADP + dCTP | cytosol | 2.7.4.6 | SOQ_RS09780 | -
RNDR3: Ribonucleoside-Diphosphate Reductase (CDP) | CDP + Reduced thioredoxin → dCDP + H2O + Oxidized thioredoxin | cytosol | 1.17.4.1 | SOQ_RS06505 and (SOQ_RS12055 or SOQ_RS06510) and SOQ_RS06500 | -
DURIK1: Deoxyuridine Kinase (ATP:Deoxyuridine) | ATP + Deoxyuridine → ADP + dUMP + H+ | cytosol | 2.7.1.145, 2.7.1.21 | SOQ_RS16710 | -
TMDS: Thymidylate Synthase | dUMP + 5,10-Methylenetetrahydrofolate → 7,8-Dihydrofolate + dTMP | cytosol | 2.1.1.45 | 1157392.3.1521_20.peg or 1157392.3.3216_20.peg | -
DTMPK: DTMP Kinase | ATP + dTMP → ADP + dTDP | cytosol | 2.7.4.12, 2.7.4.13, 2.7.4.9 | SOQ_RS17665 | -
ADK10: adenylate kinase (dTTP) | AMP + dTTP ⇌ ADP + dTDP | cytosol | - | 1157392.3.220_17.peg | -
NDPK4: Nucleoside-Diphosphate Kinase (ATP:dTDP) | ATP + dTDP ⇌ ADP + dTTP | cytosol | 2.7.4.6 | SOQ_RS09780 | -
DURIPP: Deoxyuridine Phosphorylase | Deoxyuridine + phosphate ⇌ 2-Deoxy-D-ribose 1-phosphate + uracil | cytosol | 2.4.2.1, 2.4.2.2, 2.4.2.3, 2.4.2.4 | (SOQ_RS04900 or SOQ_RS04895) or SOQ_RS04845 | -
INSH: Inosine hydrolase | H2O + Inosine → Hypoxanthine + D-ribose | cytosol | 3.2.2.8 | SOQ_RS14080 | -
HXAND: hypoxanthine dehydrogenase | H2O + Hypoxanthine + NAD+ → H+ + NADH + Xanthine | cytosol | 1.17.1.4 | SOQ_RS16780 or SOQ_RS16780 | -
PUNP7: Purine-Nucleoside Phosphorylase (Xanthosine) | phosphate + xanthosine ⇌ alpha-D-Ribose 1-phosphate + Xanthine | cytosol | 2.4.2.-, 2.4.2.1 | SOQ_RS04900 or SOQ_RS04895 | -
PUNP1: Purine-Nucleoside Phosphorylase (Adenosine) | Adenosine + phosphate ⇌ Adenine + alpha-D-Ribose 1-phosphate | cytosol | 2.4.2.1 | SOQ_RS04895 or SOQ_RS04900 | -
ADD: adenine deaminase | Adenine + H2O + H+ → Hypoxanthine + Ammonium | cytosol | 3.5.4.2 | SOQ_RS10745 | -
NDPK1: Nucleoside-Diphosphate Kinase (ATP:GDP) | ATP + GDP ⇌ ADP + GTP | cytosol | 2.7.4.6 | SOQ_RS09780 | -
NDPK2: Nucleoside-Diphosphate Kinase (ATP:UDP) | ATP + UDP ⇌ ADP + UTP | cytosol | 2.7.4.6 | 1157392.3.1002_16.peg | -
CTPS1: CTP Synthase (NH3) | ATP + Ammonium + UTP → ADP + CTP + 2 H+ + phosphate | cytosol | 6.3.4.2 | SOQ_RS10380 | -
CYTDK4: UTPcytidine 5-phosphotransferase | Cytidine + UTP → CMP + H+ + UDP | cytosol | 2.7.1.48 | SOQ_RS08770 | -
RNTR4: ribonucleoside-triphosphate reductase (UTP) | Reduced thioredoxin + UTP → dUTP + H2O + Oxidized thioredoxin | cytosol | 1.17.4.2 | SOQ_RS17615 | -
ADK11: adenylate kinase (dUTP) | AMP + dUTP ⇌ ADP + dUDP | cytosol | - | 1157392.3.220_17.peg | -
NDPK6: Nucleoside-Diphosphate Kinase (ATP:dUDP) | ATP + dUDP ⇌ ADP + dUTP | cytosol | 2.7.4.6 | SOQ_RS09780 | -
UTPATPT: Uridine triphosphate:AMP phosphotransferase | AMP + UTP ⇌ ADP + UDP | cytosol | 2.7.4.10 | 1157392.3.220_17.peg | -
NTD7: 5-Nucleotidase (AMP) | AMP + H2O → Adenosine + phosphate | cytosol | 3.1.3.5 | SOQ_RS04515 | -
RNDR1: Ribonucleoside-Diphosphate Reductase (ADP) | ADP + Reduced thioredoxin → dADP + H2O + Oxidized thioredoxin | cytosol | 1.17.4.1 | SOQ_RS06505 and (SOQ_RS12055 or SOQ_RS06510) and SOQ_RS06500 | -
ADK7: adenylate kinase (dATP) | AMP + dATP ⇌ ADP + dADP | cytosol | - | 1157392.3.220_17.peg | -
GK2: guanylate kinase (GMPdATP) | dATP + GMP ⇌ dADP + GDP | cytosol | 2.7.4.8 | SOQ_RS16900 or SOQ_RS19815 | -
NDPK8: Nucleoside-Diphosphate Kinase (ATP:dADP) | ATP + dADP ⇌ ADP + dATP | cytosol | 2.7.4.6 | SOQ_RS09780 | -
r0345: ATP:AMP Phosphotransferase Ec:2.7.4.11 | ATP + dAMP(2-) ⇌ ADP + dADP | cytosol | 2.7.4.11 | SOQ_RS05085 | -
RNDR2: Ribonucleoside-Diphosphate Reductase (GDP) | GDP + Reduced thioredoxin → dGDP + H2O + Oxidized thioredoxin | cytosol | 1.17.4.1 | SOQ_RS06505 and (SOQ_RS06510 or SOQ_RS12055) and SOQ_RS06500 | -
ADK9: adenylate kinase (dGTP) | AMP + dGTP ⇌ ADP + dGDP | cytosol | - | 1157392.3.220_17.peg | -
DGK1: Deoxyguanylate Kinase (dGMP:ATP) | ATP + dGMP ⇌ ADP + dGDP | cytosol | 2.7.4.12, 2.7.4.13, 2.7.4.8 | SOQ_RS19815 or SOQ_RS16900 | -
NDPK5: Nucleoside-Diphosphate Kinase (ATP:dGDP) | ATP + dGDP ⇌ ADP + dGTP | cytosol | 2.7.4.6 | SOQ_RS09780 | -
RNDR4: Ribonucleoside-Diphosphate Reductase (UDP) | Reduced thioredoxin + UDP → dUDP + H2O + Oxidized thioredoxin | cytosol | 1.17.4.1 | SOQ_RS06505 and (SOQ_RS12055 or SOQ_RS06510) and SOQ_RS06500 | -
RNTR1: ribonucleoside-triphosphate reductase (ATP) | ATP + Reduced thioredoxin → dATP + H2O + Oxidized thioredoxin | cytosol | 1.17.4.2 | SOQ_RS17615 | -
RNTR2: ribonucleoside-triphosphate reductase (GTP) | GTP + Reduced thioredoxin → dGTP + H2O + Oxidized thioredoxin | cytosol | 1.17.4.2 | SOQ_RS17615 | -
SADT: Sulfate Adenylyltransferase | ATP + H+ + sulfate → 5-adenylyl sulfate(2-) + Diphosphate | cytosol | 2.7.7.4 | 1157392.3.1283_11.peg | -
TMDK1: Thymidine Kinase (ATP:Thymidine) | ATP + Thymidine → ADP + dTMP + H+ | cytosol | 2.7.1.145, 2.7.1.21 | SOQ_RS16710 | -
URIDK1: uridylate kinase (UMP) | ATP + UMP → ADP + UDP | cytosol | 2.7.4.22 | 1157392.3.2240_15.peg | -
ADSS: Adenylosuccinate Synthase | L-aspartate + GTP + IMP → N6-(1,2-Dicarboxyethyl)-AMP + GDP + 2 H+ + phosphate | cytosol | 6.3.4.4 | 1157392.3.57.peg | -
CYTDK3: ITPcytidine 5-phosphotransferase | Cytidine + ITP(3-) → CMP + H+ + IDP(3-) | cytosol | 2.7.4.14 | SOQ_RS12320 | -
NDPK9: Nucleoside-Diphosphate Kinase (ATP:IDP) | ATP + IDP(3-) ⇌ ADP + ITP(3-) | cytosol | 2.7.4.6 | SOQ_RS09780 | -
DADA: Deoxyadenosine Deaminase | 2-deoxyadenosine + H2O + H+ → Deoxyinosine + Ammonium | cytosol | 3.5.4.4 | SOQ_RS04835 | -
DADNK: Deoxyadenosine Kinase | ATP + 2-deoxyadenosine → ADP + dAMP(2-) + H+ | cytosol | 2.7.1.145, 2.7.1.74, 2.7.1.76 | SOQ_RS08380 and SOQ_RS08380 | -
NTD6: 5-Nucleotidase (dAMP) | dAMP(2-) + H2O → 2-deoxyadenosine + phosphate | cytosol | 3.1.3.5, 3.1.3.89 | SOQ_RS04515 | -
GK1: Guanylate Kinase (GMP:ATP) | ATP + GMP ⇌ ADP + GDP | cytosol | 2.7.4.8 | SOQ_RS19815 or SOQ_RS16900 | -
GMPR: GMP Reductase | GMP + 2 H+ + NADPH → IMP + NADP+ + Ammonium | cytosol | 1.7.1.7 | 1157392.3.2269.peg | -
IMPD: IMP Dehydrogenase | H2O + IMP + NAD+ → H+ + NADH + Xanthosine 5-phosphate | cytosol | 1.1.1.205 | 1157392.3.165_19.peg or 1157392.3.1863_19.peg | -
GMPS2: GMP Synthase | ATP + L-glutamine + H2O + Xanthosine 5-phosphate → AMP + L-glutamate + GMP + 2 H+ + Diphosphate | cytosol | 6.3.5.2 | 1157392.3.4_17.peg | -
NTD9: 5-Nucleotidase (GMP) | GMP + H2O → Guanosine + phosphate | cytosol | 3.1.3.5 | SOQ_RS04515 | -
GNNUC: Guanosine ribohydrolase | Guanosine + H2O → Guanine + D-ribose | cytosol | 3.2.2.1 | SOQ_RS14080 | -
NTD10: 5-Nucleotidase (XMP) | H2O + Xanthosine 5-phosphate → phosphate + xanthosine | cytosol | 3.1.3.5 | SOQ_RS04515 | -
XTSNH: Xanthosine hydrolase | H2O + xanthosine → D-ribose + Xanthine | cytosol | 3.2.2.8 | SOQ_RS14080 | -
NTD8: 5-Nucleotidase (dGMP) | dGMP + H2O → Deoxyguanosine + phosphate | cytosol | 3.1.3.5, 3.1.3.89 | SOQ_RS04515 | -
r0456: ATP:Deoxyguanosine 5-Phosphotransferase | ATP + Deoxyguanosine → ADP + dGMP + H+ | cytosol | 2.7.1.113 | SOQ_RS08380 and SOQ_RS08380 | -

Genes: SOQ_RS04515, SOQ_RS18350, SOQ_RS10745, 1157392.3.220_17.peg, SOQ_RS05085, SOQ_RS17250, SOQ_RS17365, 1157392.3.57.peg, SOQ_RS10380, SOQ_RS08770, SOQ_RS12320, SOQ_RS04835, SOQ_RS08380, SOQ_RS19815, SOQ_RS16900, SOQ_RS17665, SOQ_RS16710, SOQ_RS04900, SOQ_RS04895, SOQ_RS04845, 1157392.3.2269.peg, 1157392.3.4_17.peg, SOQ_RS14080, SOQ_RS16780, 1157392.3.165_19.peg, 1157392.3.1863_19.peg, SOQ_RS09780, 1157392.3.1002_16.peg, SOQ_RS06505, SOQ_RS12055, SOQ_RS06510, SOQ_RS06500, SOQ_RS17615, 1157392.3.1283_11.peg, 1157392.3.1521_20.peg, 1157392.3.3216_20.peg, 1157392.3.2240_15.peg